Lactobacillus ruminis strain WC1T17 (Tjmoutinho/Lactobacillus): Ubiquinone and other terpenoid-quinone biosynthesis
Organism: Ligilactobacillus ruminis
7 reactions and 4 genes.
The model file names no subsystems; reactions are grouped by the subsystem or pathway that their identifiers have in BiGG, VMH, KEGG or MetaCyc, so a group may be only a fragment of its pathway.

- 2-Oxoglutarate + L-Tyrosine <-> L-Glutamate + p-hydroxyphenylpyruvate in the cytosol. L-Tyrosine:2-oxoglutarate aminotransferase (EC 2.6.1.1, 2.6.1.5, 2.6.1.57), encoded by (1623_._13_._peg_._1321 or 1623_._13_._peg_._772 or 1623_._13_._peg_._934) or 1623_._13_._peg_._889.
- S-Adenosyl-L-methionine + 2-Octaprenyl-6-hydroxyphenol -> S-Adenosyl-homocysteine + H+ + 2-Octaprenyl-6-methoxyphenol in the cytosol. S-adenosyl-L-methionine:3-(all-trans-octaprenyl)benzene-1,2-diol 2-O-methyltransferase (EC 2.1.1.222), no gene assigned.
- S-Adenosyl-L-methionine + 2-Octaprenyl-6-methoxy-1,4-benzoquinone -> S-Adenosyl-homocysteine + H+ + 2-Octaprenyl-3-methyl-6-methoxy-1,4-benzoquinone in the cytosol. rxn03397_c (EC 2.1.1.201), no gene assigned.
- NADPH + O2 + H+ + 2-Octaprenyl-3-methyl-6-methoxy-1,4-benzoquinone -> H2O + NADP + 2-Octaprenyl-3-methyl-5-hydroxy-6-methoxy-1,4-benzoquinone in the cytosol. 2-Octaprenyl-3-methyl-6-methoxy-1,4-benzoquinone ,NADPH2:oxygen oxidoreductase (EC 1.14.13.-), no gene assigned.
- S-Adenosyl-L-methionine + 2-Octaprenyl-3-methyl-5-hydroxy-6-methoxy-1,4-benzoquinone -> S-Adenosyl-homocysteine + H+ + Ubiquinone-8 in the cytosol. 3-demethylubiquinone-9 3-o-methyltransferase (EC 2.1.1.64), no gene assigned.
- 4-Hydroxybenzoate + Farnesylfarnesylgeraniol -> PPi + H+ + 3-Octaprenyl-4-hydroxybenzoate in the cytosol. all-trans-octaprenyl-diphosphate:4-hydroxybenzoate 3-octaprenyltransferase (EC 2.5.1.-, 2.5.1.39), no gene assigned.
- H+ + 3-Octaprenyl-4-hydroxybenzoate -> CO2 + 2-Octaprenylphenol in the cytosol. 3-octaprenyl-4-hydroxybenzoate carboxy-lyase (EC 4.1.1.-), no gene assigned.